Tryptophan metabolism in Bacteroides vulgatus ERR2221206
Subsystem of AGORA2 Bacteroides vulgatus ERR2221206, a genome-scale metabolic model of Bacteroides vulgatus ERR2221206, version 2.01. It holds 8 reactions and 7 genes.

1. anthranilate synthase, EC 4.1.3.27
   chorismate + L-glutamine => anthranilate + L-glutamate + proton + Pyruvate  (cytosol)
   Genes: ERR2221206.contigs.RAST.CDS.3142 and ERR2221206.contigs.RAST.CDS.3143
   MetaNetX MNXR32743

2. anthranilate phosphoribosyltransferase, EC 2.4.2.18
   anthranilate + 5-Phospho-alpha-D-ribose 1-diphosphate => Diphosphate + N-(5-Phospho-D-ribosyl)anthranilate  (cytosol)
   Genes: ERR2221206.contigs.RAST.CDS.3144
   MetaNetX MNXR68365

3. phosphoribosylanthranilate isomerase, EC 5.3.1.24
   N-(5-Phospho-D-ribosyl)anthranilate <=> 1-(2-Carboxyphenylamino)-1-deoxy-D-ribulose 5-phosphate  (cytosol)
   Genes: ERR2221206.contigs.RAST.CDS.3146
   MetaNetX MNXR4422

4. indole-3-glycerol-phosphate synthase, EC 4.1.1.48
   1-(2-Carboxyphenylamino)-1-deoxy-D-ribulose 5-phosphate + proton => C-(3-Indolyl)-glycerol 3-phosphate + Carbon dioxide + Water  (cytosol)
   Genes: ERR2221206.contigs.RAST.CDS.3145
   MetaNetX MNXR3091

5. tryptophan synthase (indoleglycerol phosphate), EC 4.2.1.20
   C-(3-Indolyl)-glycerol 3-phosphate + L-serine => Glyceraldehyde 3-phosphate + Water + L-tryptophan  (cytosol)
   Genes: ERR2221206.contigs.RAST.CDS.3141 and ERR2221206.contigs.RAST.CDS.3147
   MetaNetX MNXR7565

6. (1S,2R)-1-C-(indol-3-yl)glycerol 3-phosphate, EC 4.2.1.20
   C-(3-Indolyl)-glycerol 3-phosphate <=> Glyceraldehyde 3-phosphate + Indole  (cytosol)
   Genes: ERR2221206.contigs.RAST.CDS.3147 and ERR2221206.contigs.RAST.CDS.3141
   MetaNetX MNXR9546

7. tryptophan synthase (indole), EC 4.2.1.122, 4.2.1.20
   Indole + L-serine => Water + L-tryptophan  (cytosol)
   Genes: ERR2221206.contigs.RAST.CDS.3141 and ERR2221206.contigs.RAST.CDS.3147

8. anthranilate synthase 2, EC 4.1.3.27
   chorismate + Ammonium => anthranilate + Water + proton + Pyruvate  (cytosol)
   Genes: ERR2221206.contigs.RAST.CDS.3142 and ERR2221206.contigs.RAST.CDS.3143
   MetaNetX MNXR81688

Genes: ERR2221206.contigs.RAST.CDS.3144, ERR2221206.contigs.RAST.CDS.3142, ERR2221206.contigs.RAST.CDS.3143, ERR2221206.contigs.RAST.CDS.3145, ERR2221206.contigs.RAST.CDS.3146, ERR2221206.contigs.RAST.CDS.3141, ERR2221206.contigs.RAST.CDS.3147